One subsystem of 1946064.0 (lanl/friendlyNets), a genome-scale metabolic model of Atopobium sp. UBA1382: 3 reactions and 3 genes.
The model file names no subsystems; reactions are grouped by the subsystem or pathway that their identifiers have in BiGG, VMH, KEGG or MetaCyc, so a group may be only a fragment of its pathway.

- UDP-MurNAc + ATP + L-Alanine → UDP-N-acetylmuramoyl-L-alanine + ADP + Phosphate + H+ in the cytosol. UDP-N-acetylmuramate:L-alanine ligase (ADP-forming) (EC 6.3.2.8), encoded by QUC04611.1.
- D-Glutamate + ATP + UDP-N-acetylmuramoyl-L-alanine → ADP + Phosphate + H+ + UDP-N-acetylmuramoyl-L-alanyl-D-glutamate in the cytosol. UDP-N-acetylmuramoyl-L-alanine:D-glutamate ligase(ADP-forming) (EC 6.3.2.9), encoded by QUC04608.1.
- L-Glutamate ⇌ D-Glutamate in the cytosol. glutamate racemase (EC 5.1.1.3), encoded by QUC04678.1.

Subsystem: D-Glutamine and D-glutamate metabolism